One subsystem of GCA_029023785.1 (dienerlab/2026_strain_course), a genome-scale metabolic model of an organism or community that the file does not name: 10 reactions and 4 genes.

1. Acetate:CoA ligase (AMP-forming), EC 6.2.1.1
   ATP + CoA + Acetate -> PPi + H+ + AMP + Acetyl-CoA  (cytosol)

2. pyruvate ferredoxin oxidoreductase, EC 1.2.7.1
   H+ + CO2 + Acetyl-CoA + 2 Reducedferredoxin <-> Pyruvate + CoA + 2 Oxidizedferredoxin  (cytosol)

3. ATP:acetate phosphotransferase, EC 2.7.2.1
   ATP + Acetate <-> ADP + Acetylphosphate  (cytosol)
   Genes: CP118955_1_2131

4. ATP:acetate adenylyltransferase, EC 6.2.1.1
   ATP + Acetate -> PPi + Acetyl adenylate  (cytosol)

5. acetyl adenylate:CoA acetyltransferase, EC 6.2.1.1
   CoA + Acetyl adenylate -> H+ + AMP + Acetyl-CoA  (cytosol)

6. Formate:tetrahydrofolate ligase (ADP-forming), EC 6.3.4.3
   ATP + Formate + Tetrahydrofolate -> Phosphate + ADP + 10-Formyltetrahydrofolate  (cytosol)
   Genes: CP118955_1_1309

7. 5,10-Methenyltetrahydrofolate 5-hydrolase(decyclizing), EC 3.5.4.9
   H2O + 5-10-Methenyltetrahydrofolate <-> H+ + 10-Formyltetrahydrofolate  (cytosol)
   Genes: CP118955_1_1785

8. glycine synthase, EC 1.8.1.4
   NAD + Glycine + Tetrahydrofolate -> CO2 + NADH + NH3 + 5-10-Methylenetetrahydrofolate  (cytosol)
   Genes: CP118955_1_1433

9. 5,10-methylenetetrahydrofolate:NADP+ oxidoreductase, EC 1.5.1.5
   NADP + 5-10-Methylenetetrahydrofolate <-> NADPH + 5-10-Methenyltetrahydrofolate  (cytosol)
   Genes: CP118955_1_1785

10. ATP:propanoate phosphotransferase, EC 2.7.2.15, 2.7.2.1
   ATP + Propionate <-> ADP + Propionyl phosphate  (cytosol)
   Genes: CP118955_1_2131

Genes: CP118955_1_2131, CP118955_1_1309, CP118955_1_1785, CP118955_1_1433

Subsystem: reductive glycine pathway of autotrophic CO2 fixation